One subsystem of 1496.3073.PATRIC.KEGGprot.bhi (csbl/cdifficile_diet_interactions), a genome-scale metabolic model of an organism or community that the file does not name: 4 reactions and 5 genes.
The model file names no subsystems; reactions are grouped by the subsystem or pathway that their identifiers have in BiGG, VMH, KEGG or MetaCyc, so a group may be only a fragment of its pathway.
The model names genes by KEGG entries, such as cdf:CD630_35180. These are probably homologs, not this organism's own genes.

- ATP + L-Alanine + UDP-MurNAc => UDP-N-acetylmuramoyl-L-alanine + ADP + Phosphate + H+ in the cytosol. UDP-N-acetylmuramate:L-alanine ligase (ADP-forming) (EC 6.3.2.8), encoded by cdf:CD630_35180.
- UDP-N-acetylmuramoyl-L-alanine + ATP + D-Glutamate => UDP-N-acetylmuramoyl-L-alanyl-D-glutamate + ADP + Phosphate + H+ in the cytosol. UDP-N-acetylmuramoyl-L-alanine:D-glutamate ligase(ADP-forming) (EC 6.3.2.9), encoded by cdf:CD630_26530.
- D-Glutamine + H2O => NH3 + D-Glutamate in the cytosol. D-Glutamine amidohydrolase (EC 3.5.1.2, 3.5.1.35, 3.5.1.38), encoded by hht:F506_08165 or cdf:CD630_05580.
- L-Glutamate <=> D-Glutamate in the cytosol. Glutamate Racemase (EC 5.1.1.3), encoded by cdf:CD630_35620.

Subsystem: D-Glutamine and D-glutamate metabolism